Cardiolipin Biosynthesis CL(18:1(11Z)/22:5(7Z,10Z,13Z,16Z,19Z)/22:5(4Z,7Z,10Z,13Z,16Z)/20:4(5Z,8Z,11Z,14Z)) (SMP0028833, PW029710)

Organism: Homo sapiens
Category: Metabolic

Description
Cardiolipin (CL) is an important component of the inner mitochondrial membrane where it constitutes about 20% of the total lipid composition. It is essential for the optimal function of numerous enzymes that are involved in mitochondrial energy metabolism. (Wikipedia) Cardiolipin biosynthesis occurs mainly in the mitochondria, but there also exists an alternative synthesis route for CDP-diacylglycerol that takes place in the endoplasmic reticulum. This second route may supplement this pathway. All membrane-localized enzymes are coloured dark green in the image. First, dihydroxyacetone phosphate (or glycerone phosphate) from glycolysis is used by the cytosolic enzyme glycerol-3-phosphate dehydrogenase [NAD(+)] to synthesize sn-glycerol 3-phosphate. Second, the mitochondrial outer membrane enzyme glycerol-3-phosphate acyltransferase esterifies an acyl-group to the sn-1 position of sn-glycerol 3-phosphate to form 1-acyl-sn-glycerol 3-phosphate (lysophosphatidic acid or LPA). Third, the enzyme 1-acyl-sn-glycerol-3-phosphate acyltransferase converts LPA into phosphatidic acid (PA or 1,2-diacyl-sn-glycerol 3-phosphate) by esterifying an acyl-group to the sn-2 position of the glycerol backbone. PA is then transferred to the inner mitochondrial membrane to continue cardiolipin synthesis. Fourth, magnesium-dependent phosphatidate cytidylyltransferase catalyzes the conversion of PA into CDP-diacylglycerol. Fifth, CDP-diacylglycerol--glycerol-3-phosphate 3-phosphatidyltransferase synthesizes phosphatidylglycerophosphate (PGP). Sixth, phosphatidylglycerophosphatase and protein-tyrosine phosphatase dephosphorylates PGP to form phosphatidylglycerol (PG). Last, cardiolipin synthase catalyzes the synthesis of cardiolipin by transferring a phosphatidyl group from a second CDP-diacylglycerol to PG. It requires a divalent metal cation cofactor.

Reactions
1. NADH + Dihydroxyacetone phosphate + Hydrogen Ion => NAD + Glycerol 3-phosphate; catalyst: Glycerol-3-phosphate dehydrogenase [NAD(+)], cytoplasmic (GPD1)
2. Glycerol 3-phosphate + cis-Vaccenoyl-CoA => Coenzyme A + LPA(18:1(11Z)/0:0); catalyst: Glycerol-3-phosphate acyltransferase 1, mitochondrial (GPAM)
3. Clupanodonoyl-CoA + LPA(18:1(11Z)/0:0) => Coenzyme A + PA(18:1(11Z)/22:5(7Z,10Z,13Z,16Z,19Z)); catalyst: 1-acyl-sn-glycerol-3-phosphate acyltransferase epsilon (AGPAT5)
4. Cytidine triphosphate + PA(18:1(11Z)/22:5(7Z,10Z,13Z,16Z,19Z)) => CDP-DG(18:1(11Z)/22:5(7Z,10Z,13Z,16Z,19Z)) + Pyrophosphate; catalyst: Phosphatidate cytidylyltransferase 2 (CDS2); EC 2.7.7.41
5. CDP-DG(18:1(11Z)/22:5(7Z,10Z,13Z,16Z,19Z)) + Glycerol 3-phosphate => Cytidine monophosphate + PGP(18:1(11Z)/22:5(7Z,10Z,13Z,16Z,19Z)); catalyst: CDP-diacylglycerol--glycerol-3-phosphate 3-phosphatidyltransferase, mitochondrial (PGS1); EC 2.7.8.5
6. Water + PGP(18:1(11Z)/22:5(7Z,10Z,13Z,16Z,19Z)) => Phosphate + PG(18:1(11Z)/22:5(7Z,10Z,13Z,16Z,19Z)); catalyst: Phosphatidylglycerophosphatase and protein-tyrosine phosphatase 1 (PTPMT1)
7. CDP-DG(22:5(4Z,7Z,10Z,13Z,16Z)/20:4(5Z,8Z,11Z,14Z)) + PG(18:1(11Z)/22:5(7Z,10Z,13Z,16Z,19Z)) => Cytidine monophosphate + CL(18:1(11Z)/22:5(7Z,10Z,13Z,16Z,19Z)/22:5(4Z,7Z,10Z,13Z,16Z)/20:4(5Z,8Z,11Z,14Z)); catalyst: Cardiolipin synthase (CRLS1)

Linked pathways
Glycolysis via Dihydroxyacetone phosphate

Proteins
Phosphatidate cytidylyltransferase 2 (CDS2, O95674); Cardiolipin synthase (CRLS1, Q9UJA2); CDP-diacylglycerol--glycerol-3-phosphate 3-phosphatidyltransferase, mitochondrial (PGS1, Q32NB8); Glycerol-3-phosphate acyltransferase 1, mitochondrial (GPAM, Q9HCL2); Glycerol-3-phosphate dehydrogenase [NAD(+)], cytoplasmic (GPD1, P21695); Phosphatidylglycerophosphatase and protein-tyrosine phosphatase 1 (PTPMT1, Q8WUK0); 1-acyl-sn-glycerol-3-phosphate acyltransferase epsilon (AGPAT5, Q9NUQ2)

Metabolites
CDP-DG(18:1(11Z)/22:5(7Z,10Z,13Z,16Z,19Z)); CDP-DG(22:5(4Z,7Z,10Z,13Z,16Z)/20:4(5Z,8Z,11Z,14Z)); CL(18:1(11Z)/22:5(7Z,10Z,13Z,16Z,19Z)/22:5(4Z,7Z,10Z,13Z,16Z)/20:4(5Z,8Z,11Z,14Z)); Clupanodonoyl-CoA; Coenzyme A; Cytidine monophosphate; Cytidine triphosphate; Dihydroxyacetone phosphate; Glycerol 3-phosphate; Hydrogen Ion; LPA(18:1(11Z)/0:0); NAD; NADH; PA(18:1(11Z)/22:5(7Z,10Z,13Z,16Z,19Z)); PG(18:1(11Z)/22:5(7Z,10Z,13Z,16Z,19Z)); PGP(18:1(11Z)/22:5(7Z,10Z,13Z,16Z,19Z)); Phosphate; Pyrophosphate; Water; cis-Vaccenoyl-CoA

References
PMID 16678169, PMID 21173190, PMID 22409430, PMID 18238778, PMID 16460752, PMID 24549054, PMID 7772607, PMID 14702039, PMID 17974005